One subsystem of 821.0 (lanl/friendlyNets), a genome-scale metabolic model of Phocaeicola vulgatus: 10 reactions and 6 genes.
The model file names no subsystems; reactions are grouped by the subsystem or pathway that their identifiers have in BiGG, VMH, KEGG or MetaCyc, so a group may be only a fragment of its pathway.

- D-Ribulose5-phosphate => Formate + 3-4-dihydroxy-2-butanone4-phosphate + H+ in the cytosol. D-ribulose 5-phosphate formate-lyase (L-3,4-dihydroxybutan-2-one 4-phosphate-forming) (EC 4.1.99.12), encoded by QQY39611.1 or QQY39797.1.
- 4--1-D-Ribitylamino-5-aminouracil + 3-4-dihydroxy-2-butanone4-phosphate => 6-7-Dimethyl-8--1-D-ribityllumazine + 2 H2O + Phosphate + H+ in the cytosol. 5-amino-6-(D-ribitylamino)uracil butanedionetransferase (EC 2.5.1.78), encoded by QQY37585.1.
- H+ + 2 6-7-Dimethyl-8--1-D-ribityllumazine => Riboflavin + 4--1-D-Ribitylamino-5-aminouracil in the cytosol. 6,7-Dimethyl-8-(1-D-ribityl)lumazine:6,7-dimethyl-8-(1-D-ribityl)lumazine 2,3-butanediyltransferase (EC 2.5.1.9), encoded by QQY37492.1.
- Riboflavin + ATP => FMN + ADP + H+ in the cytosol. ATP:riboflavin 5'-phosphotransferase (EC 2.7.1.26), encoded by QQY39093.1.
- ATP + FMN => PPi + FAD in the cytosol. ATP:FMN adenylyltransferase (EC 2.7.7.2), encoded by QQY39093.1.
- 3 H2O + GTP => 2,5-Diamino-6-(5'-phosphoribosylamino)-4-pyrimidineone + PPi + Formate + 3 H+ in the cytosol. GTP 7,8-8,9-dihydrolase (diphosphate-forming) (EC 3.5.4.25), encoded by QQY39797.1.
- H2O + H+ + 2,5-Diamino-6-(5'-phosphoribosylamino)-4-pyrimidineone => 5-Amino-6--5-phosphoribosylaminouracil + NH3 in the cytosol. 2,5-Diamino-6-hydroxy-4-(5-phosphoribosylamino)-pyrimidine 2-aminohydrolase (EC 3.5.4.26), encoded by QQY38700.1.
- 5-Amino-6--5-phosphoribitylaminouracil + NADP <=> NADPH + H+ + 5-Amino-6--5-phosphoribosylaminouracil in the cytosol. 5-amino-6-(5-phosphoribitylamino)uracil:NADP+ 1'-oxidoreductase (EC 1.1.1.193), encoded by QQY38700.1.
- NADH + H+ + 2,5-Diamino-6-(5'-phosphoribosylamino)-4-pyrimidineone => NAD + 2,5-diamino-6-ribitylamino-4(3H)-pyrimidinone 5'-phosphate in the cytosol. 2,5-diamino-6-(5-phospho-D-ribitylamino)pyrimidin-4(3H)-one:NAD+ 1'-oxidoreductase (EC 1.1.1.302), no gene assigned.
- 2,5-diamino-6-ribitylamino-4(3H)-pyrimidinone 5'-phosphate + H2O + H+ => NH3 + 5-Amino-6--5-phosphoribitylaminouracil in the cytosol. 2,5-diamino-6-ribitylamino-4(3H)-pyrimidinone 5'-phosphate deaminase (EC 3.5.4.-), encoded by QQY38700.1.

Subsystem: Riboflavin metabolism